A KEGG organism pathway
Organism: Streptomyces violaceoruber (Prokaryotes > Bacteria > Actinomycetota > Streptomyces)
Projected from a reference pathway through KEGG orthologs, so not all of it need apply to this organism.

Reaction sequence 1
1) Sulfate => Adenylyl sulfate. ATP + Sulfate <=> Diphosphate + Adenylyl sulfate (R00529, EC 2.7.7.4). Catalysed by sulfate adenylyltransferase subunit 1: B1H20_29010, B1H20_29975; sulfate adenylyltransferase subunit 2: B1H20_29015, B1H20_29970.
2) Adenylyl sulfate => 3'-Phosphoadenylyl sulfate. ATP + Adenylyl sulfate <=> ADP + 3'-Phosphoadenylyl sulfate (R00509, EC 2.7.1.25). Catalysed by adenylylsulfate kinase: B1H20_29020.
3) 3'-Phosphoadenylyl sulfate => Sulfite. Thioredoxin + 3'-Phosphoadenylyl sulfate <=> Thioredoxin disulfide + Sulfite + Adenosine 3',5'-bisphosphate (R02021, EC 1.8.4.8). Catalysed by phosphoadenosine phosphosulfate reductase: B1H20_29025.
4) Sulfite => Hydrogen sulfide. Hydrogen sulfide + 3 NADP+ + 3 H2O <=> Sulfite + 3 NADPH + 3 H+ (R00858, EC 1.8.1.2). Catalysed by sulfite reductase (NADPH) flavoprotein alpha-component: B1H20_03340. Alternatively: Hydrogen sulfide + 6 Oxidized ferredoxin + 3 H2O <=> Sulfite + 6 Reduced ferredoxin + 6 H+ (R00859, EC 1.8.7.1). Catalysed by sulfite reductase (ferredoxin): B1H20_29035.

Further reactions
- Hydrogen sulfide => L-Cysteine. O-Acetyl-L-serine + Hydrogen sulfide <=> L-Cysteine + Acetate (R00897, EC 2.5.1.47). Catalysed by cysteine synthase: B1H20_01910.

Other genes on the map
- B1H20_20755: DoxX family protein [K16937; EC 1.8.5.2]
- B1H20_22230: hypothetical protein [K16937; EC 1.8.5.2]

This pathway is Sulfur cycle - Streptomyces violaceoruber.
KEGG pathway svu01320
Class: Pathway map

Modules complete in this genome
- Assimilatory sulfate reduction, sulfate => H2S (M00176)
